One subsystem of Helicobacter pylori J99 SEED model (ModelSEED/ProjectNotebooks), a genome-scale metabolic model of Helicobacter pylori J99: 7 reactions and 1 gene.

1. myristoyl-CoA:acetylCoA C-myristoyltransferase, EC 2.3.1.16
   Acetyl-CoA + Myristoyl-CoA <-> CoA + 3-Oxopalmitoyl-CoA  (cytosol)
   Genes: peg.634

2. Hexanoyl-CoA:acetyl-CoA C-acyltransferase, EC 2.3.1.16
   Acetyl-CoA + Hexanoyl-CoA <-> CoA + 3-Oxooctanoyl-CoA  (cytosol)
   Genes: peg.634

3. Acetyl-CoA:acetyl-CoA C-acetyltransferase, EC 2.3.1.9
   Acetyl-CoA + Butyryl-CoA <-> CoA + 3-Oxohexanoyl-CoA  (cytosol)
   Genes: peg.634

4. Decanoyl-CoA:acetyl-CoA C-acyltransferase, EC 2.3.1.16
   Acetyl-CoA + Decanoyl-CoA <-> CoA + 3-Oxododecanoyl-CoA  (cytosol)
   Genes: peg.634

5. Lauroyl-CoA:acetyl-CoA C-acyltransferase, EC 2.3.1.16
   Acetyl-CoA + Lauroyl-CoA <-> CoA + 3-Oxotetradecanoyl-CoA  (cytosol)
   Genes: peg.634

6. Acetyl-CoA:acetyl-CoA C-acetyltransferase, EC 2.3.1.9
   2 Acetyl-CoA <-> CoA + Acetoacetyl-CoA  (cytosol)
   Genes: peg.634

7. Octanoyl-CoA:acetyl-CoA C-acyltransferase, EC 2.3.1.16
   Acetyl-CoA + Octanoyl-CoA <-> CoA + 3-Oxodecanoyl-CoA  (cytosol)
   Genes: peg.634

Subsystem: n-Phenylalkanoic acid degradation